868129.3 (emmamglass/ProbioticsAndWomensHealth), a genome-scale metabolic model of Prevotella bivia DSM 20514: subsystems with one or two reactions
The model file names no subsystems; reactions are grouped by the subsystem or pathway that their identifiers have in BiGG, VMH, KEGG or MetaCyc, so a group may be only a fragment of its pathway.
The model names genes by KEGG entries, such as aps:CFPG_122. These are probably homologs, not this organism's own genes.

- L-Alanine ⇌ D-Alanine in the cytosol. ALAR (EC 5.1.1.1), encoded by aps:CFPG_122.
- ATP + 2 D-Alanine → Ala-Ala + ADP + Phosphate + H+ in the cytosol. ALAALAr (EC 6.3.2.4), encoded by hhy:Halhy_2387 or pdn:HMPREF9137_0399.
Subsystem: D-Alanine metabolism

- Dephospho-CoA + ATP ⇌ 2'-(5''-triphosphoribosyl)-3'-dephospho-CoA + Adenine in the cytosol. Atp:3'-Dephospho-Coa 5-Triphosphoribosyltransferase (EC 2.4.2.52, 2.7.8.25), encoded by sult:FA592_03135.
Subsystem: citrate lyase activation

- UDP-N-acetylglucosamine + Undecaprenylphosphate ⇌ Undecaprenyl diphospho N-acetyl-glucosamine + UMP in the cytosol. Udp-N-Acetyl-D-Glucosamine:Undecaprenyl-Phosphate N-Acetyl-D-Glucosamine Phosphotransferase (EC 2.7.8.33), encoded by ffa:FFWV33_16615 or gur:Gura_3046 or gme:Gmet_2161.
Subsystem: enterobacterial common antigen biosynthesis

- GDP-mannose + Dolichyl phosphate + H+ ⇌ Dolichyl phosphate D-mannose + GDP in the cytosol. GDPmannose:dolichyl-phosphate O-beta-D-mannosyltransferase (EC 2.4.1.83), encoded by synr:KR49_07445 or pdn:HMPREF9137_1551.
Subsystem: N-Glycan biosynthesis

- Itaconate + ATP + CoA ⇌ Itaconyl-CoA + ADP + Phosphate in the cytosol. Itaconate--CoA ligase (ADP-forming) (EC 6.2.1.5), encoded by pdn:HMPREF9137_1090 or pdn:HMPREF9137_1091.
Subsystem: C5-Branched dibasic acid metabolism

- Aminofructose 6-phosphate + ribose-5-phosphate ⇌ Iminoerythrose 4-phosphate + Sedoheptulose7-phosphate in the cytosol. 1-deoxy-1-imino-D-erythrose 4-phosphate synthase (EC 2.2.1.1), encoded by pje:CRM71_12820.
Subsystem: Biosynthesis of ansamycins

- D-fructose-6-phosphate + Glyceraldehyde3-phosphate ⇌ D-Erythrose4-phosphate + D-Xylulose5-phosphate in the cytosol. Transketolase, Putative (EC 2.2.1.1), encoded by pje:CRM71_12820.
- Glycerone-phosphate + D-Erythrose4-phosphate ⇌ Sedoheptulose 1,7-bisphosphate in the cytosol. Sedoheptulose 1,7-Bisphosphate D-Glyceraldehyde-3-Phosphate-Lyase (EC 4.1.2.-, 4.1.2.13), encoded by pfus:ADJ77_04515.
Subsystem: Carbon fixation in photosynthetic organisms

- Butyryl-CoA + Phosphate ⇌ Butanoylphosphate + CoA in the cytosol. Butanoyl-Coa:Phosphate Butanoyltransferase (EC 2.3.1.19), encoded by pmz:HMPREF0659_A5763.
- Butyrate + ATP ⇌ ADP + Butanoylphosphate in the cytosol. Atp:Butanoate 1-Phosphotransferase (EC 2.7.2.7), encoded by pmz:HMPREF0659_A5762.
Subsystem: Butanoate metabolism

- D-Ribulose5-phosphate ⇌ D-Arabinose5-phosphate in the cytosol. D-Arabinose-5-Phosphate Aldose-Ketose-Isomerase (EC 5.3.1.13), encoded by pje:CRM71_03495.
Subsystem: superpathway of (Kdo)2-lipid A biosynthesis

- (R)-3-Hydroxybutanoate + NAD ⇌ Acetoacetate + NADH + H+ in the cytosol. 3-Hydroxybutanoate:Nad+ Oxidoreductase, Glyoxysome (EC 1.1.1.30), encoded by sagu:CDO87_18220.
Subsystem: Synthesis and degradation of ketone bodies

- Inositol 1,3,4,5-tetrakisphosphate + H2O ⇌ Ins(1,4,5)P3 + Phosphate in the cytosol. Inositol-1,3,4,5-Tetrakisphosphate 3-Phosphatase (EC 3.1.3.62), encoded by fpp:FPB0191_00112.
- scyllo-Inositol + NAD ⇌ 2-Inosose + NADH + H+ in the cytosol. Scyllo-Inositol:Nad+ Oxidoreductase (EC 1.1.1.-, 1.1.1.370), encoded by psac:PSM36_1243.
Subsystem: Inositol phosphate metabolism

- DPG + H2O ⇌ 2-Phospho-D-glycerate + Phosphate in the cytosol. Mipp1 (EC 3.1.3.80), encoded by fpp:FPB0191_00112.
Subsystem: Rapoport-Luebering glycolytic shunt

- NAD + CoA + Pyruvate ⇌ NADH + CO2 + Acetyl-CoA in the cytosol. Pyruvate Dehydrogenase (EC 1.2.1.-, 1.2.1.M10, 1.2.4.1), encoded by peo:AS203_07195.
Subsystem: pyruvate fermentation to acetate and lactate I

- NAD + CoA + 2-Oxoglutarate ⇌ NADH + CO2 + Succinyl-CoA in the cytosol. 2-Oxoglutarate dehydrogenase complex (EC 1.2.1.M9, 1.2.4.2, 1.8.1.4), encoded by peo:AS203_07195.
Subsystem: superpathway of cytosolic glycolysis (plants), pyruvate dehydrogenase and TCA cycle

- FMNH2 + NAD ⇌ FMN + NADH + H+ in the cytosol. FMNH2:NAD+ oxidoreductase (EC 1.5.1.-, 1.5.1.29, 1.5.1.39), encoded by pje:CRM71_14205 or nid:NPIRD3C_1535.
- NADPH + FMN + H+ ⇌ NADP + FMNH2 in the cytosol. FMN reductase (EC 1.5.1.-, 1.5.1.29, 1.5.1.38), encoded by pje:CRM71_14205 or nid:NPIRD3C_1535.
Subsystem: Butirosin and neomycin biosynthesis

- Ethyne + H2O + ATP + H+ + Reducedferredoxin ⇌ Ethylene + ADP + Phosphate + Oxidizedferredoxin in the cytosol. Reduced Ferredoxin:Acetylene Oxidoreductase (Atp-Hydrolysing) (EC 1.18.6.1), encoded by mvn:Mevan_1152.
Subsystem: Chloroalkane and chloroalkene degradation

- Fosfonet + H2O → Phosphate + Acetate + H+ in the cytosol. Phosphonoacetate phosphonohydrolase (EC 3.11.1.2), encoded by smaz:LH19_15825.
Subsystem: Phosphonate and phosphinate metabolism

- GM2 + H2O ⇌ N-Acetyl-beta-D-galactosamine + GM3 in the cytosol. N-Acetyl-D-galactosaminyl-(N-acetylneuraminyl)-D-galactosyl-D- glucosylceramide N-acetylhexosaminohydrolase (EC 3.2.1.52), encoded by poc:NCTC13071_00186 or mrub:DEO27_011505 or sor:SOR_1642 or pmz:HMPREF0659_A6443.
Subsystem: Glycosphingolipid biosynthesis - ganglio series

- CMP-KDO + kdo2-lipid iva ⇌ Kdo3-lipid IVA + CMP + H+ in the cytosol. Cmp-3-Deoxy-D-Manno-Oct-2-Ulosonate:(Kdo)2-Lipid Iva 3-Deoxy-D-Manno-Oct-2-Ulosonate Transferase [(2->8) Glycosidic Bond-Forming] (EC 2.4.99.14), encoded by hhl:Halha_2401 or pfus:ADJ77_04995.
Subsystem: Kdo transfer to lipid IVA III (Chlamydia)

- ATP + Acetate ⇌ Acetylphosphate + ADP in the cytosol. Acetate Kinase (Ec:2.7.2.1) (EC 2.7.2.15), encoded by pfus:ADJ77_00240.
- Phosphate + Acetyl-CoA ⇌ CoA + Acetylphosphate in the cytosol. Acetyl-Coa:Phosphate Acetyltransferase (EC 2.3.1.8), encoded by pje:CRM71_07170.
Subsystem: Taurine and hypotaurine metabolism

- 3-Ketolactose + H2O ⇌ 3-Keto-beta-D-galactose + beta-D-Glucose in the cytosol. 3-Ketolactose Hydrolase (EC 3.2.1.23), encoded by alus:STSP2_02529 or lrs:PX52LOC_03356 or pgn:PGN_1045.
Subsystem: lactose degradation II

- LacCer + H2O ⇌ alpha-D-Galactose + Glucocerebroside in the cytosol. R06099 (EC 3.2.1.23), encoded by alus:STSP2_02529 or lrs:PX52LOC_03356 or pgn:PGN_1045.
- Cerebroside + 5-acetamido-3,5-dideoxy-D-glycero-beta-D-galacto-non-2-ulopyranosonate ⇌ GM4 + H2O in the cytosol. Acylneuraminyl hydrolase (EC 3.2.1.18), encoded by bxy:BXY_09340.
Subsystem: Sphingolipid metabolism

- O-Acetyl-L-serine + Selenide ⇌ Selenocysteine + Acetate in the cytosol. O3-Acetyl-L-serine acetate-lyase (adding hydrogen sulfide) (EC 2.5.1.47), encoded by pmz:HMPREF0659_A6111 or pfla:Pflav_073950.
Subsystem: superpathway of seleno-compound metabolism

- 15(S)-HPETE + 2 GSH → Oxidized glutathione + 15(S)-HETE + H2O in the cytosol. Glutathione: 15-HPETE oxidoreductase (EC 1.11.1.9), encoded by pfus:ADJ77_06130 or pdn:HMPREF9137_0089 or pdt:Prede_0766.
- 5(S)-HPETE + 2 GSH → 5-HETE + H2O + Oxidized glutathione in the cytosol. Glutathione: 5-HPETE oxidoreductase (EC 1.11.1.9), encoded by pfus:ADJ77_06130 or pdn:HMPREF9137_0089 or pdt:Prede_0766.
Subsystem: Arachidonic acid metabolism

- (4S,7R)-4-Isopropenyl-7-methyl-2-oxo-oxepanone + H2O → (3S)-6-Hydroxy-3-isopropenyl-heptanoate + H+ in the cytosol. 4-isopropenyl-7-methyloxepan-2-one lactonohydrolase (EC 3.1.1.83), encoded by lmoi:VV02_08280.
- Perillyl alcohol + NAD ⇌ Perillaldehyde + NADH + H+ in the cytosol. Perillyl-alcohol:NAD+ oxidoreductase (EC 1.1.1.144), encoded by ag:AAC25032.
Subsystem: Limonene and pinene degradation

- 2-Oxepanone + H2O → 6-Hydroxyhexanoate + H+ in the cytosol. epsilon-Caprolactone lactonohydrolase (EC 3.1.1.-, 3.1.1.17), encoded by lmoi:VV02_08280 or add:HUW48_06260.
Subsystem: Caprolactam degradation

- Acrylamide + H2O → Acrylate + NH3 in the cytosol. Acrylamidase (EC 3.5.1.4), encoded by lagg:B0E33_10030 or vei:Veis_0353.
- 3-Vinylcatechol + O2 → 2-Hydroxy-6-oxoocta-2,4,7-trienoate + H+ in the cytosol. rxn03704 (EC 1.13.11.2), encoded by sdj:NCTC13534_00262.
Subsystem: Styrene degradation

- Indole-3-acetamide + H2O → Indoleacetate + NH3 in the cytosol. Indole Acetamide Hydrolase (EC 3.5.1.4), encoded by lagg:B0E33_10030 or vei:Veis_0353.
- o-Aminomuconate + H2O → 4-Oxalocrotonate + NH3 in the cytosol. 2-Aminomuconate Aminohydrolase (EC 3.5.99.5), encoded by wma:WM2015_1462.
Subsystem: Tryptophan metabolism

- Benzamide + H2O → NH3 + Benzoate in the cytosol. Acylamide aminohydrolase (EC 3.5.1.4), encoded by lagg:B0E33_10030 or vei:Veis_0353.
Subsystem: Aminobenzoate degradation

- Phthalate-4,5-cis-dihydrodiol + NAD → 4,5-Dihydroxyphthalate + NADH + H+ in the cytosol. Cis-4,5-Dihydroxycyclohexa-1(6),2-Diene-1,2-Dicarboxylate:Nad+ Oxidoreductase (EC 1.3.1.64), encoded by bfn:OI25_3031.
Subsystem: Polycyclic aromatic hydrocarbon degradation

- 5-Fluoromuconolactone + H2O ⇌ F- + 2 H+ + Maleylacetate in the cytosol. 5-fluoromuconolactone lactonohydrolase (EC 3.1.1.45), encoded by mtai:Mtai_v1c03880 or thc:TCCBUS3UF1_17280.
- 4-Fluoromuconolactone + H2O ⇌ 2 H+ + F- + Maleylacetate in the cytosol. 4-fluoromuconolactone lactonohydrolase (EC 3.1.1.45), encoded by mtai:Mtai_v1c03880 or thc:TCCBUS3UF1_17280.
Subsystem: Fluorobenzoate degradation

- dTDP-4-amino-4,6-dideoxy-D-glucose + 2-Oxoglutarate ⇌ dTDP-4-oxo-6-deoxy-D-glucose + L-Glutamate in the cytosol. dTDP-4-amino-4,6-dideoxy-D-glucose:2-oxoglutarate aminotransferase (EC 2.6.1.33), encoded by shw:Sputw3181_1468.
Subsystem: Polyketide sugar unit biosynthesis

- Apoprotein + Octanoyl-ACP ⇌ Protein N6-(octanoyl)lysine + H+ + ACP in the cytosol. octanoyl-[acp]:protein N6-octanoyltransferase (EC 2.3.1.181), encoded by pgi:PG_1343.
Subsystem: Lipoic acid metabolism

- L-Gulonolactone + H2O ⇌ Gulonate + H+ in the cytosol. L-Gulono-1,4-lactone lactonohydrolase (EC 3.1.1.17, 3.1.1.25), encoded by add:HUW48_06260.
Subsystem: Ascorbate and aldarate metabolism

- 5-Hydroxyferuloyl-CoA + S-Adenosyl-L-methionine ⇌ Sinapoyl-CoA + S-Adenosyl-homocysteine + H+ in the cytosol. S-Adenosyl-L-Methionine:Caffeoyl-Coa 3-O-Methyltransferase (EC 2.1.1.104), encoded by pmz:HMPREF0659_A6336.
Subsystem: Phenylpropanoid biosynthesis

- 4-Methylcatechol + O2 → 2-Hydroxy-5-methyl-cis,cis-muconic semialdehyde + H+ in the cytosol. 4-Methylcatechol:oxygen 2,3-oxidoreductase(decyclizing) (EC 1.13.11.2), encoded by sdj:NCTC13534_00262.
- 3-Methylcatechol + O2 → 2-Hydroxy-6-oxo-hept-2,4-dienoate + H+ in the cytosol. 3-Methylcatechol:oxygen 2,3-oxidoreductase(decyclizing) (EC 1.13.11.2), encoded by sdj:NCTC13534_00262.
Subsystem: Xylene degradation

- Catechol + O2 → 2-Hydroxymuconic semialdehyde + H+ in the cytosol. Catechol:oxygen 2,3-oxidoreductase(decyclizing) (EC 1.13.11.2), encoded by sdj:NCTC13534_00262.
- 3-Sulfocatechol + H2O + O2 → 2-Hydroxymuconate + 2 H+ + Sulfite in the cytosol. 2,3-dihydroxybenzenesulfonate 2,3-dioxygenase (EC 1.13.11.2), encoded by sdj:NCTC13534_00262.
Subsystem: Benzoate degradation

- 3-Fumarylpyruvate + H2O → Pyruvate + H+ + Fumarate in the cytosol. 3-Fumarylpyruvate Fumarylhydrolase (EC 3.7.1.-, 3.7.1.20, 3.7.1.5), encoded by bfb:VU15_18020.
- 2 p-hydroxyphenylpyruvate + O2 → 2 4-Hydroxyphenylacetate + 2 CO2 in the cytosol. 4-Hydroxyphenylpyruvate:oxygen oxidoreductase (decarboxylating) (EC 1.2.3.13), no gene assigned.
Subsystem: Tyrosine metabolism

- Molybdate + 5'-O-{[({[(5aR,8R,9aR)-2-amino-4-oxo-6-sulfanyl-7-sulfido-3,5,5a,8,9a,10-hexahydro-4H-pyrano[3,2-g]pteridin-8-yl]methoxy}phosphinato)oxy]phosphinato}adenosine + H+ ⇌ Mo-molybdopterin + H2O + AMP in the cytosol. Adenylyl-Molybdopterin:Molybdate Molybdate Transferase (Amp-Forming) (EC 2.10.1.1), encoded by iva:Isova_2221 or aai:AARI_04680.
Subsystem: molybdenum cofactor biosynthesis

- Ribitol 5-phosphate + CTP ⇌ CDP-ribitol + PPi in the cytosol. CTP:D-ribitol-5-phosphate cytidylyltransferase (EC 2.7.7.40), encoded by pit:PIN17_A0151.
- UTP + Glucose-1-phosphate ⇌ PPi + UDP-glucose in the cytosol. UTP:alpha-D-glucose-1-phosphate uridylyltransferase (EC 2.7.7.9), no gene assigned.
Subsystem: Pentose and glucuronate interconversions

- 3-Oxostearoyl-CoA + NADPH + H+ ⇌ 3-Hydroxystearoyl-CoA + NADP in the cytosol. rxn07573 (EC 1.1.1.-), encoded by poc:NCTC13071_02106.
Subsystem: Biosynthesis of unsaturated fatty acids

- 6 Reduced-flavodoxins + H2O + ATP + 7 H+ + N2 ⇌ 6 Oxidized-flavodoxins + ADP + Phosphate + 2 NH3 in the cytosol. Reduced Flavodoxin:Dinitrogen Oxidoreductase (Atp-Hydrolysing) (EC 1.19.6.1), no gene assigned.
Subsystem: nitrogen fixation II (flavodoxin)

- Isobutyryl-CoA + 9 NADPH + 8 H+ + 2 Malonyl-acyl-carrierprotein- ⇌ (E)-8-methyl-6-nonenoate + 5 H2O + 9 NADP + CoA + 2 ACP in the cytosol. rxn41088_c, no gene assigned.
- 3 H2O + H+ + Isobutyryl-CoA + 2 Malonyl-acyl-carrierprotein- ⇌ 4 O2 + CoA + 2 ACP + (E)-8-methyl-6-nonenoate in the cytosol. RXN-8926, no gene assigned.
Subsystem: capsaicin biosynthesis

- 2 NO ⇌ O2 + N2 in the cytosol. R09996, no gene assigned.
Subsystem: nitrite-dependent anaerobic methane oxidation

- Undecaprenyl diphospho N-acetyl-glucosamine + UDP-N-acetyl-D-mannosamine ⇌ N-Acetyl-beta-D-mannosaminyl-1,4-N-acetyl-D- glucosaminyldiphosphoundecaprenol + UDP in the cytosol. Udp-N-Acetyl-D-Mannosamine:N-Acetyl-Beta-D-Glucosaminyldiphosphoundecaprenol Beta-1,4-N-Acetylmannosaminyltransferase (EC 2.4.1.187), no gene assigned.
Subsystem: poly(ribitol phosphate) wall teichoic acid biosynthesis I (B. subtilis)

- NAD + CoA + 4MOP ⇌ Isovaleryl-CoA + NADH + CO2 in the cytosol. 4-Methyl-2-Oxopentanoate:Nad+ Oxidoreductase (Coa-Mehtylpropanoylating) (EC 1.2.1.25), no gene assigned.
Subsystem: L-leucine degradation I

- 2-Oxobutyrate + Pyruvate + H+ ⇌ 2-Aceto-2-hydroxybutanoate + CO2 in the cytosol. Pyruvate:2-Oxobutanoate Acetaldehydetransferase (Decarboxylating) (EC 2.2.1.6), no gene assigned.
Subsystem: Valine, leucine and isoleucine biosynthesis

- 4-Hydroxyphenylacetate + H2O ⇌ Quinol + Acetate in the cytosol. aryl-ester hydrolase (EC 3.1.1.-, 3.1.1.2), no gene assigned.
Subsystem: Bisphenol degradation

- Nitrite + 3 NADH-P-OR-NOP + 4 H+ ⇌ 3 NAD(P)+ + 2 H2O + NH3 in the cytosol. Nitrite reductase (NAD(P)H) (EC 1.7.1.4), no gene assigned.
Subsystem: nitrate reduction V (assimilatory)

- Nitrate [extracellular] + Nitrite [extracellular] ⇌ Nitrate [cytosol] + Nitrite [cytosol]. nitrate transport in via nitrite antiport, no gene assigned.
Subsystem: nitrate reduction I (denitrification)

- (2Z,4E)-2-hydroxyhexa-2,4-dienedioate ⇌ (3E)-2-oxohex-3-enedioate in the cytosol. RXN-13120, no gene assigned.
Subsystem: orthanilate degradation

- 5-phosphomevalonate + H+ → H2O + CO2 + Isopentenyl phosphate in the cytosol. phosphomevalonate decarboxylase, no gene assigned.
Subsystem: mevalonate pathway II (archaea)

- 2 Fe2+ [extracellular] ⇌ 2 Fe2+ [cytosol]. RXN-9458.ce, no gene assigned.
Subsystem: iron reduction and absorption

- 3 H+ + H2S + L-Aspartate4-semialdehyde + 2 Reduced-ferredoxins ⇌ H2O + Homocysteine + 2 Oxidized-ferredoxins in the cytosol. rxn41427_c (EC 2.8.1.m), no gene assigned.
Subsystem: L-methionine biosynthesis IV (archaea)

- NAD + 2-Oxoadipate ⇌ NADH + H+ + (3E)-2-oxohex-3-enedioate in the cytosol. rxn44063_c, no gene assigned.
Subsystem: 2-amino-3-carboxymuconate semialdehyde degradation to glutaryl-CoA

- H2O + NAD + 2-Hydroxymuconic semialdehyde ⇌ NADH + 2 H+ + (2Z,4E)-2-hydroxyhexa-2,4-dienedioate in the cytosol. rxn40789_c (EC 1.2.1.85), no gene assigned.
Subsystem: toluene degradation IV (aerobic) (via catechol)

- Pyruvate + L-Aspartate4-semialdehyde → Dihydrodipicolinate + 2 H2O + H+ in the cytosol. L-Aspartate-4-Semialdehyde Hydro-Lyase (Adding Pyruvate And Cyclizing) (EC 4.2.1.52), no gene assigned.
Subsystem: L-lysine biosynthesis I

- 2-Oxoglutarate + L-Lysine ⇌ Allysine + L-Glutamate in the cytosol. L-Lysine:2-Oxoglutarate 6-Aminotransferase, no gene assigned.
Subsystem: L-lysine degradation VI

- Isopentenyldiphosphate + Farnesyldiphosphate → trans,trans,cis-Geranylgeranyl diphosphate + PPi + H+ in the cytosol. Farnesyl Diphosphate:Isopentenyl Diphosphate Farnesyl Cistransferase (EC 2.5.1.-), no gene assigned.
Subsystem: rubber biosynthesis

- H2O + Allysine + NAD(P)+ ⇌ 2 H+ + L-2-Aminoadipate + NADH-P-OR-NOP in the cytosol. L-Alpha-Aminoadipate Delta-Semialdehyde:Nad+ Oxidoreductase (EC 1.2.1.31), no gene assigned.
Subsystem: L-lysine degradation XI (mammalian)

- p-Aminophenol + H2O + H+ ⇌ NH3 + Quinol in the cytosol. benzene-1,4-diol synthase (EC 3.5.4.-), no gene assigned.
Subsystem: 4-aminophenol degradation